Atrazine degradation - Enterobacter ludwigii EN-119
KEGG pathway elg00791
Organism: Enterobacter ludwigii EN-119 (Prokaryotes > Bacteria > Enterobacteria > Enterobacter)
Projected from a reference pathway through KEGG orthologs, so not all of it need apply to this organism.
Class: Metabolism > Xenobiotics biodegradation and metabolism

[Reactions]
  Urea => CO2. Urea + H2O <=> CO2 + 2 Ammonia (R00131, EC 3.5.1.5). Catalysed by urease subunit alpha: BH714_20555; urease subunit beta: BH714_20560; urease subunit gamma: BH714_20565.
  Urea => Urea-1-carboxylate. ATP + Urea + HCO3- <=> ADP + Orthophosphate + Urea-1-carboxylate (R00774, EC 6.3.4.6). Catalysed by urea/guanidine carboxylase: BH714_06305.
  Urea-1-carboxylate => CO2. Urea-1-carboxylate + H2O <=> 2 CO2 + 2 Ammonia (R00005, EC 3.5.1.54). Catalysed by allophanate hydrolase: BH714_06310.
  Urea => HCO3-. Urea + 2 H2O <=> HCO3- + 2 Ammonia (R13420, EC 3.5.1.5). Catalysed by urease subunit alpha: BH714_20555; urease subunit beta: BH714_20560; urease subunit gamma: BH714_20565.
  ATP + Guanidine + HCO3- <=> ADP + Orthophosphate + Carboxyguanidine (R13626, EC 6.3.4.26). Catalysed by urea/guanidine carboxylase: BH714_06305.
  Carboxyguanidine + H2O <=> Urea-1-carboxylate + Ammonia (R13628, EC 3.5.1.140). Catalysed by carboxyguanidine deiminase: BH714_06295; carboxyguanidine deiminase: BH714_06300.
